EMBL GEMs Anaerococcus tetradius ATCC 35098: Carbohydrates and related molecules
Organism: Anaerococcus tetradius ATCC 35098
3 reactions and 1 gene.
The model file names no subsystems; reactions are grouped by the subsystem or pathway that their identifiers have in BiGG, VMH, KEGG or MetaCyc, so a group may be only a fragment of its pathway.

- ATP + 2-Inosose -> ADP + Dihydroxyacetone phosphate + 2 H+ + Malonate semialdehyde in the cytosol. Inositol catabolic reactions  lumped, no gene assigned.
- 2-Methylcitrate <-> Methylisocitrate in the cytosol. Methyl cis aconitase, no gene assigned.
- 2 H2O + Dextrin -> 2 D-Glucose in the cytosol. Maltodextrin glucosidase  dextrin, encoded by WP_004837399.1.